Starch and sucrose metabolism in Salmonella enterica subsp enterica serovar Newport str CVM 21550
Subsystem of AGORA2 Salmonella enterica subsp enterica serovar Newport str CVM 21550, a genome-scale metabolic model of Salmonella enterica subsp enterica serovar Newport str CVM 21550, version 2.01. It holds 24 reactions and 27 genes.

1. Amylomaltase (maltotriose) (AMALT1), EC 2.4.1.25
   Maltose + maltotriose => D-glucose + Maltotetraose  (cytosol)
   Genes: SEEN550_RS00835

2. beta-glucosidase (methyl-alpha-D-glucoside) (MADGBG), EC 3.2.1.21
   H2O + alpha-Methyl-D-glucoside <=> D-glucose + methanol  (cytosol)
   Genes: SEEN550_RS24520

3. beta-glucosidase (MBDGBG), EC 3.2.1.21
   H2O + beta-Methylglucoside <=> D-glucose + methanol  (cytosol)
   Genes: SEEN550_RS24520

4. Sucrose:sucrose 1F-beta-D-fructosyltransferase (S1FBFRCTSLT)
   2 Sucrose <=> 1F-beta-D-Fructosylsucrose + D-glucose  (cytosol)
   Genes: WP_000191406.1 or SEEN550_RS14890

5. Amylomaltase (maltotetraose) (AMALT2), EC 2.4.1.25
   Maltose + Maltotetraose => D-glucose + maltopentaose  (cytosol)
   Genes: SEEN550_RS00835

6. Amylomaltase (maltopentaose) (AMALT3), EC 2.4.1.25
   Maltose + maltopentaose => D-glucose + Maltohexaose  (cytosol)
   Genes: SEEN550_RS00835

7. Amylomaltase (maltohexaose) (AMALT4), EC 2.4.1.25
   Maltose + Maltohexaose => D-glucose + maltoheptaose  (cytosol)
   Genes: SEEN550_RS00835

8. Maltodextrin phosphorylase (maltoheptaose) (MLTP3), EC 2.4.1.1
   maltoheptaose + phosphate <=> D-Glucose 1-phosphate + Maltohexaose  (cytosol)
   Genes: SEEN550_RS00830 or WP_000082248.1

9. 3 phospho D glyceroyl phosphate alpha D glucose 1 phosphate 6 phosphotransferase (G16BPS)
   3-Phospho-D-glyceroyl phosphate + D-Glucose 1-phosphate <=> 3-Phospho-D-glycerate + Alpha-D-Glucose 1,6-bisphosphate  (cytosol)
   Genes: SEEN550_RS22855

10. Glucose-1-phosphate cytidylyltransferase (EC 2.7.7.33) (G1PCT)
   CTP + D-Glucose 1-phosphate + H+ <=> CDPglucose + Diphosphate  (cytosol)
   Genes: SEEN550_RS08580 or WP_000648783.1

11. Maltodextrin phosphorylase (maltopentaose) (MLTP1), EC 2.4.1.1
   maltopentaose + phosphate <=> D-Glucose 1-phosphate + Maltotetraose  (cytosol)
   Genes: WP_000082248.1 or SEEN550_RS00830

12. Maltodextrin phosphorylase (maltohexaose) (MLTP2), EC 2.4.1.1
   Maltohexaose + phosphate <=> D-Glucose 1-phosphate + maltopentaose  (cytosol)
   Genes: SEEN550_RS00830 or WP_000082248.1

13. 1,4-beta-D-Glucan glucohydrolase (BGLA), EC 3.2.1.21
   cellobiose + H2O => 2 D-glucose  (cytosol)
   Genes: SEEN550_RS24520

14. beta-glucoside kinase, cellobiose kinase (CELLBK)
   ATP + cellobiose => 6-Phospho-beta-D-glucosyl-(1,4)-D-glucose + ADP + H+  (cytosol)
   Genes: WP_001257323.1 or SEEN550_RS13460

15. glycogen synthase (ADPGlc) (GLCS1), EC 2.4.1.21
   ADP alpha-D-glucoside(2-) => ADP + Glycogen + H+  (cytosol)
   Genes: SEEN550_RS00760

16. glycogen phosphorylase (GLCP)
   Glycogen + phosphate => D-Glucose 1-phosphate  (cytosol)
   Genes: (WP_000082248.1 or SEEN550_RS00830) or (SEEN550_RS00765 or WP_000993424.1)

17. Alpha-Glucosidase (MALT), EC 3.2.1.20
   H2O + Maltose => 2 D-glucose  (cytosol)
   Genes: WP_000107283.1 or (SEEN550_RS17880 or WP_000930707.1)

18. maltose-6-phosphate hydrolase (MALT6PH), EC 3.2.1.122
   H2O + Maltose 6-phosphate => D-Glucose 6-phosphate + D-glucose  (cytosol)

19. alpha,alpha-trehalose-phosphate synthase (UDP-forming) (TRE6PS), EC 2.4.1.15
   D-Glucose 6-phosphate + UDPglucose => H+ + alpha,alpha-Trehalose 6-phosphate + UDP  (cytosol)
   Genes: SEEN550_RS09500

20. trehalose-6-phosphate hydrolase (TRE6PH), EC 3.2.1.93
   H2O + alpha,alpha-Trehalose 6-phosphate => D-Glucose 6-phosphate + D-glucose  (cytosol)
   Genes: SEEN550_RS20845

21. trehalose-phosphatase (TRE6PP), EC 3.1.3.12
   H2O + alpha,alpha-Trehalose 6-phosphate => phosphate + Trehalose  (cytosol)
   Genes: SEEN550_RS09495

22. Alpha, Alpha-Trehalase (TREH), EC 3.2.1.28
   H2O + Trehalose => 2 D-glucose  (cytosol)
   Genes: (SEEN550_RS10265 or WP_000934257.1 or WP_000612815.1) or SEEN550_RS25415

23. maltose O-acetyltransferase (MALTATr), EC 2.3.1.79
   Acetyl-CoA + Maltose <=> Acetyl-maltose + CoA  (cytosol)
   Genes: SEEN550_RS17505 or WP_001278792.1

24. UDPglucose Pyrophosphohydrolase (UDPGP), EC 3.6.1.45, 3.6.1.8, 3.6.1.9
   H2O + UDPglucose => D-Glucose 1-phosphate + 2 H+ + UMP  (cytosol)
   Genes: SEEN550_RS17380